Pathway: D-Amino acid metabolism - Serratia sp. SCBI
KEGG pathway sers00470
Organism: Serratia sp. SCBI (Prokaryotes > Bacteria > Enterobacteria > Serratia)
The steps and any description are KEGG's general ones. This genome's genes are matched to them by orthology.
Only part of this genome's gene assignments is listed here.
Class: Metabolism > Metabolism of other amino acids

## Hydroxyproline degradation, trans-4-hydroxy-L-proline => 2-oxoglutarate (module M00948, partly present)
1) Hydroxyproline <=> cis-4-Hydroxy-D-proline (R03296, EC 5.1.1.8). Catalysed by 4-hydroxyproline epimerase: SERRSCBI_08610.
2) cis-4-Hydroxy-D-proline => 1-Pyrroline-4-hydroxy-2-carboxylate. cis-4-Hydroxy-D-proline + Acceptor <=> 1-Pyrroline-4-hydroxy-2-carboxylate + Reduced acceptor (R11428, EC 1.5.99.-). Catalysed by D-hydroxyproline dehydrogenase subunit beta: SERRSCBI_08615.
3) 1-Pyrroline-4-hydroxy-2-carboxylate => 2,5-Dioxopentanoate. 1-Pyrroline-4-hydroxy-2-carboxylate + H2O <=> 2,5-Dioxopentanoate + Ammonia (R02280, EC 3.5.4.22). Catalysed by 1-pyrroline-4-hydroxy-2-carboxylate deaminase: SERRSCBI_08600.
4) 2,5-Dioxopentanoate => 2-Oxoglutarate. 2,5-Dioxopentanoate + NADP+ + H2O <=> 2-Oxoglutarate + NADPH + H+ (R00264, EC 1.2.1.26). Catalysed by 2,5-dioxopentanoate dehydrogenase: SERRSCBI_08595.

## Staphylopine biosynthesis, L-histidine => staphylopine (module M00949, partly present)
1) L-Histidine <=> D-Histidine. Reaction R12313.
2) D-Histidine => (2S)-2-Amino-4-{[(1R)-1-carboxy-2-(1H-imidazol-4-yl)ethyl]amino}butanoate. S-Adenosyl-L-methionine + D-Histidine <=> (2S)-2-Amino-4-{[(1R)-1-carboxy-2-(1H-imidazol-4-yl)ethyl]amino}butanoate + 5'-Methylthioadenosine (R12341, EC 2.5.1.152). Catalysed by histidine 2-aminobutanoyltransferase: SERRSCBI_09995.
3) (2S)-2-Amino-4-{[(1R)-1-carboxy-2-(1H-imidazol-4-yl)ethyl]amino}butanoate => Staphylopine. Staphylopine + NADP+ + H2O <=> (2S)-2-Amino-4-{[(1R)-1-carboxy-2-(1H-imidazol-4-yl)ethyl]amino}butanoate + Pyruvate + NADPH + H+ (R12237, EC 1.5.1.52). Catalysed by staphylopine/pseudopaline/yersinopine dehydrogenase: SERRSCBI_09990.

## Further reactions
L-Arginine <=> D-Arginine (R00567, EC 5.1.1.10). Catalysed by amino-acid racemase: SERRSCBI_17120.
L-Alanine <=> D-Alanine (R00401, EC 5.1.1.1). Catalysed by alanine racemase: SERRSCBI_12955, alr (SERRSCBI_21330).
D-Alanine => D-Alanyl-D-alanine. ATP + 2 D-Alanine <=> ADP + Orthophosphate + D-Alanyl-D-alanine (R01150, EC 6.3.2.4). Catalysed by D-alanine-D-alanine ligase: ddl (SERRSCBI_03445), SERRSCBI_06345.
L-Glutamine <=> D-Glutamine (R00579, EC 5.1.1.10). Catalysed by amino-acid racemase: SERRSCBI_17120.
D-Glutamine => D-Glutamate. D-Glutamine + H2O <=> D-Glutamate + Ammonia (R01579, EC 3.5.1.2). Catalysed by glutaminase: SERRSCBI_20140.
D-Glutamate => UDP-N-acetylmuramoyl-L-alanyl-D-glutamate. ATP + UDP-N-acetylmuramoyl-L-alanine + D-Glutamate <=> ADP + Orthophosphate + UDP-N-acetylmuramoyl-L-alanyl-D-glutamate (R02783, EC 6.3.2.9). Catalysed by UDP-N-acetylmuramoylalanine--D-glutamate ligase: murD (SERRSCBI_03425).
N-Acetyl-D-glutamate <=> N-Acetyl-L-glutamate (R13097, EC 5.1.1.25). Catalysed by L-Ala-D/L-Glu epimerase / N-acetyl-D-glutamate racemase: SERRSCBI_12280.
L-Glutamate <=> D-Glutamate (R00260, EC 5.1.1.3). Catalysed by glutamate racemase: SERRSCBI_22760.
L-Serine <=> D-Serine (R00589, EC 5.1.1.10). Catalysed by amino-acid racemase: SERRSCBI_17120.
D-Serine <=> Pyruvate. D-Serine <=> Pyruvate + Ammonia (R00221, EC 4.3.1.18). Catalysed by D-serine dehydratase: SERRSCBI_11780.
L-Ornithine <=> D-Ornithine (R00672, EC 5.1.1.10). Catalysed by amino-acid racemase: SERRSCBI_17120.
D-Phenylalanine => Phenylpyruvate. D-Phenylalanine + H2O + Quinone <=> Phenylpyruvate + Ammonia + Hydroquinone (R01374, EC 1.4.5.1). Catalysed by D-amino-acid dehydrogenase: SERRSCBI_12960.
L-Cysteine <=> D-Cysteine (R00903, EC 5.1.1.10). Catalysed by amino-acid racemase: SERRSCBI_17120.
D-Cysteine => Pyruvate. D-Cysteine + H2O <=> Hydrogen sulfide + Ammonia + Pyruvate (R01874, EC 4.4.1.15). Catalysed by D-cysteine desulfhydrase: SERRSCBI_13835.
LL-2,6-Diaminoheptanedioate <=> meso-2,6-Diaminoheptanedioate (R02735, EC 5.1.1.7). Catalysed by diaminopimelate epimerase: dapF (SERRSCBI_00805), SERRSCBI_06480.
meso-2,6-Diaminoheptanedioate => L-Lysine. meso-2,6-Diaminoheptanedioate <=> L-Lysine + CO2 (R00451, EC 4.1.1.20). Catalysed by diaminopimelate decarboxylase: SERRSCBI_19165.
L-Lysine <=> D-Lysine (R00460, EC 5.1.1.10). Catalysed by amino-acid racemase: SERRSCBI_17120.
Pseudopaline + NADP+ + H2O <=> N-[(3S)-3-Amino-3-carboxypropyl]-L-histidine + 2-Oxoglutarate + NADPH + H+ (R13703). Catalysed by staphylopine/pseudopaline/yersinopine dehydrogenase: SERRSCBI_09990.
